Phenylalanine, tyrosine and tryptophan biosynthesis in an organism or community that the file does not name
Subsystem of bin15.mdl (vicru93/Community-scale-metabolic-modelling-in-AD), a genome-scale metabolic model of an organism or community that the file does not name. It holds 15 reactions and 19 genes.
The model file names no subsystems; reactions are grouped by the subsystem or pathway that their identifiers have in BiGG, VMH, KEGG or MetaCyc, so a group may be only a fragment of its pathway.

1. (1S,2R)-1-C-(indol-3-yl)glycerol 3-phosphate D-glyceraldehyde-3-phosphate-lyase (rxn01682_c0), EC 4.2.1.20, 4.1.2.8
   Indoleglycerol phosphate <-> Glyceraldehyde3-phosphate + indol  (cytosol)
   Genes: bin15.fa_assembly.RAST.CDS.2068 and bin15.fa_assembly.RAST.CDS.2069 and bin15.fa_assembly.RAST.CDS.2069_mRNA and bin15.fa_assembly.RAST.CDS.2068_mRNA

2. L-serine hydro-lyase (adding indole; L-tryptophan-forming) (rxn00474_c0), EC 4.2.1.20, 4.2.1.122
   L-Serine + indol -> H2O + L-Tryptophan  (cytosol)
   Genes: bin15.fa_assembly.RAST.CDS.2068 and bin15.fa_assembly.RAST.CDS.2069 and bin15.fa_assembly.RAST.CDS.2069_mRNA and bin15.fa_assembly.RAST.CDS.2068_mRNA

3. L-arogenate:2-oxoglutarate aminotransferase (rxn01270_c0), EC 2.6.1.57, 2.6.1.78
   Oxaloacetate + Pretyrosine <-> L-Aspartate + Prephenate  (cytosol)
   Genes: bin15.fa_assembly.RAST.CDS.367

4. Prephenate:NAD+ oxidoreductase(decarboxylating) (rxn01268_c0), EC 1.3.1.12
   NAD + Prephenate -> NADH + CO2 + p-hydroxyphenylpyruvate  (cytosol)
   Genes: (bin15.fa_assembly.RAST.CDS.1727 and bin15.fa_assembly.RAST.CDS.1727_mRNA) or (bin15.fa_assembly.RAST.CDS.342 and bin15.fa_assembly.RAST.CDS.342_mRNA)

5. Prephenate:NADP+ oxidoreductase(decarboxylating) (rxn01269_c0), EC 1.3.1.13
   NADP + Prephenate -> NADPH + CO2 + p-hydroxyphenylpyruvate  (cytosol)
   Genes: bin15.fa_assembly.RAST.CDS.1727 and bin15.fa_assembly.RAST.CDS.1727_mRNA

6. prephenate hydro-lyase (decarboxylating; phenylpyruvate-forming) (rxn01000_c0), EC 4.2.1.91, 4.2.1.51
   H+ + Prephenate -> H2O + CO2 + Phenylpyruvate  (cytosol)

7. N-(5-Phospho-D-ribosyl)anthranilate:pyrophosphate phosphoribosyl-transferase (rxn00791_c0), EC 2.4.2.18
   Anthranilate + PRPP -> PPi + H+ + N-5-phosphoribosyl-anthranilate  (cytosol)
   Genes: bin15.fa_assembly.RAST.CDS.2070 and bin15.fa_assembly.RAST.CDS.2070_mRNA

8. Phosphoenolpyruvate:D-erythrose-4-phosphate C-(1-carboxyvinyl)transferase (phosphate hydrolysing, 2-carboxy-2-oxoethyl-forming) (rxn01332_c0), EC 2.5.1.54, 4.1.2.15
   H2O + Phosphoenolpyruvate + D-Erythrose4-phosphate -> Phosphate + DAHP  (cytosol)
   Genes: bin15.fa_assembly.RAST.CDS.340 and bin15.fa_assembly.RAST.CDS.340_mRNA

9. 2-Dehydro-3-deoxy-D-arabino-heptonate 7-phosphate phosphate-lyase (cyclyzing) (rxn02212_c0), EC 4.2.3.4
   DAHP -> Phosphate + 5-Dehydroquinate  (cytosol)
   Genes: bin15.fa_assembly.RAST.CDS.341 and bin15.fa_assembly.RAST.CDS.341_mRNA

10. 3-Dehydroquinate hydro-lyase (rxn02213_c0), EC 4.2.1.10
   5-Dehydroquinate -> H2O + 3-Dehydroshikimate  (cytosol)
   Genes: bin15.fa_assembly.RAST.CDS.405 and bin15.fa_assembly.RAST.CDS.405_mRNA

11. Shikimate:pyrroloquinoline-quinone 3-oxidoreductase (rxn01742_c0), EC 1.1.5.8, 1.1.99.25
   PQQH2 + 3-Dehydroshikimate -> Pyrroloquinoline-quinone + Shikimate  (cytosol)

12. ATP:shikimate 3-phosphotransferase (rxn01739_c0), EC 2.7.1.71
   Shikimate + ATP -> ADP + H+ + 3-phosphoshikimate  (cytosol)

13. Phosphoenolpyruvate:3-phosphoshikimate 5-O-(1-carboxyvinyl)-transferase (rxn02476_c0), EC 2.5.1.19
   Phosphoenolpyruvate + 3-phosphoshikimate <-> Phosphate + 5-O--1-Carboxyvinyl-3-phosphoshikimate  (cytosol)
   Genes: bin15.fa_assembly.RAST.CDS.342 and bin15.fa_assembly.RAST.CDS.342_mRNA

14. 5-O-(1-Carboxyvinyl)-3-phosphoshikimate phosphate-lyase (chorismate-forming) (rxn01255_c0), EC 4.2.3.5
   5-O--1-Carboxyvinyl-3-phosphoshikimate -> Phosphate + Chorismate  (cytosol)
   Genes: bin15.fa_assembly.RAST.CDS.343_mRNA and bin15.fa_assembly.RAST.CDS.343

15. Chorismate pyruvatemutase (rxn01256_c0), EC 5.4.99.5
   Chorismate -> Prephenate  (cytosol)

Genes: bin15.fa_assembly.RAST.CDS.2068, bin15.fa_assembly.RAST.CDS.2069, bin15.fa_assembly.RAST.CDS.2069_mRNA, bin15.fa_assembly.RAST.CDS.2068_mRNA, bin15.fa_assembly.RAST.CDS.1727, bin15.fa_assembly.RAST.CDS.1727_mRNA, bin15.fa_assembly.RAST.CDS.342, bin15.fa_assembly.RAST.CDS.342_mRNA, bin15.fa_assembly.RAST.CDS.341, bin15.fa_assembly.RAST.CDS.341_mRNA, bin15.fa_assembly.RAST.CDS.343_mRNA, bin15.fa_assembly.RAST.CDS.343, bin15.fa_assembly.RAST.CDS.367, bin15.fa_assembly.RAST.CDS.2070, bin15.fa_assembly.RAST.CDS.2070_mRNA, bin15.fa_assembly.RAST.CDS.405, bin15.fa_assembly.RAST.CDS.405_mRNA, bin15.fa_assembly.RAST.CDS.340, bin15.fa_assembly.RAST.CDS.340_mRNA